Folate metabolism in Shewanella baltica
Subsystem of Shewanella_baltica_S15_bc12_testmultiplegenomes (TheMEMOLab/SalmonMicrobialGenomeAtlas_SMGA), a genome-scale metabolic model of Shewanella baltica. It holds 23 reactions and 26 genes.

- chorismate + L-glutamine => 4-amino-4-deoxychorismate + L-glutamate in the cytosol. 4-amino-4-deoxychorismate synthase (EC 2.6.1.85), encoded by Shewanella_baltica_S15_bc12__testmultiplegenomes.RAST.CDS.595 or Shewanella_baltica_S15_bc12__testmultiplegenomes.RAST.CDS.2027.
- 4-amino-4-deoxychorismate => 4-Aminobenzoate + proton + Pyruvate in the cytosol. 4-aminobenzoate synthase (EC 4.1.3.38), encoded by Shewanella_baltica_S15_bc12__testmultiplegenomes.RAST.CDS.2561.
- 2-Amino-4-hydroxy-6-hydroxymethyl-7,8-dihydropteridine + 4-Aminobenzoate => Dihydropteroate + Water in the cytosol. dihydropteroate synthase, encoded by Shewanella_baltica_S15_bc12__testmultiplegenomes.RAST.CDS.1073 or (Shewanella_baltica_S15_bc12__testmultiplegenomes.RAST.CDS.3303 or Shewanella_baltica_S15_bc12__testmultiplegenomes.RAST.CDS.3679).
- ATP + Dihydropteroate + L-glutamate => ADP + 7,8-Dihydrofolate + proton + hydrogenphosphate in the cytosol. dihydrofolate synthase (EC 6.3.2.12, 6.3.2.17), encoded by Shewanella_baltica_S15_bc12__testmultiplegenomes.RAST.CDS.2849 and Shewanella_baltica_S15_bc12__testmultiplegenomes.RAST.CDS.2849.
- 7,8-Dihydrofolate + Nicotinamide adenine dinucleotide phosphate <=> Folate + Nicotinamide adenine dinucleotide phosphate - reduced in the cytosol. dihydrofolate reductase, encoded by Shewanella_baltica_S15_bc12__testmultiplegenomes.RAST.CDS.683 or Shewanella_baltica_S15_bc12__testmultiplegenomes.RAST.CDS.3471.
- 7,8-Dihydrofolate + proton + Nicotinamide adenine dinucleotide phosphate - reduced <=> Nicotinamide adenine dinucleotide phosphate + 5,6,7,8-Tetrahydrofolate in the cytosol. Dihydrofolate Reductase (EC 1.5.1.3), encoded by Shewanella_baltica_S15_bc12__testmultiplegenomes.RAST.CDS.683 or Shewanella_baltica_S15_bc12__testmultiplegenomes.RAST.CDS.3471.
- ATP + Formate + 5,6,7,8-Tetrahydrofolate => 10-Formyltetrahydrofolate + ADP + hydrogenphosphate in the cytosol. Formate-Tetrahydrofolate Ligase, encoded by Shewanella_baltica_S15_bc12__testmultiplegenomes.RAST.CDS.545.
- 10-Formyltetrahydrofolate + ATP + 4 L-glutamate => 10-formyltetrahydrofolate-[Glu](5) + ADP + 3 Water + proton + hydrogenphosphate in the cytosol. Folylpolyglutamate Synthetase (10Fthf), encoded by Shewanella_baltica_S15_bc12__testmultiplegenomes.RAST.CDS.2849 and Shewanella_baltica_S15_bc12__testmultiplegenomes.RAST.CDS.2849.
- 10-Formyltetrahydrofolate + Water => Formate + proton + 5,6,7,8-Tetrahydrofolate in the cytosol. formyltetrahydrofolate deformylase (EC 3.5.1.10), encoded by Shewanella_baltica_S15_bc12__testmultiplegenomes.RAST.CDS.1467.
- N2-Formyl-N1-(5-phospho-D-ribosyl)glycinamide + 2 proton + 5,6,7,8-Tetrahydrofolate <=> N1-(5-Phospho-D-ribosyl)glycinamide + Water + 5,10-Methenyltetrahydrofolate in the cytosol. rxn03005, encoded by Shewanella_baltica_S15_bc12__testmultiplegenomes.RAST.CDS.1835.
- 5-formyltetrahydrofolate(2-) + proton <=> Water + 5,10-Methenyltetrahydrofolate in the cytosol. aminomethyltransferase, encoded by Shewanella_baltica_S15_bc12__testmultiplegenomes.RAST.CDS.1156.
- Water + 5,10-Methenyltetrahydrofolate <=> 10-Formyltetrahydrofolate + proton in the cytosol. Methenyltetrahydrofolate Cyclohydrolase (EC 1.5.1.15, 3.5.4.9), encoded by Shewanella_baltica_S15_bc12__testmultiplegenomes.RAST.CDS.1632.
- 5,10-Methylenetetrahydrofolate + Nicotinamide adenine dinucleotide phosphate <=> 5,10-Methenyltetrahydrofolate + Nicotinamide adenine dinucleotide phosphate - reduced in the cytosol. Methylenetetrahydrofolate Dehydrogenase (NADP) (EC 1.5.1.5), encoded by Shewanella_baltica_S15_bc12__testmultiplegenomes.RAST.CDS.1632.
- 2-Amino-4-hydroxy-6-hydroxymethyl-7,8-dihydropteridine diphosphate + 4-Aminobenzoate => Dihydropteroate + Diphosphate in the cytosol. dihydropteroate synthase (EC 2.5.1.15), encoded by Shewanella_baltica_S15_bc12__testmultiplegenomes.RAST.CDS.1073 or (Shewanella_baltica_S15_bc12__testmultiplegenomes.RAST.CDS.3303 or Shewanella_baltica_S15_bc12__testmultiplegenomes.RAST.CDS.3679).
- 7,8-dihydroneopterin 3-triphosphate(4-) + 3 Water => Dihydroneopterin + 2 proton + 3 hydrogenphosphate in the cytosol. alkaline phosphatase (Dihydroneopterin) (EC 3.1.3.1), encoded by (Shewanella_baltica_S15_bc12__testmultiplegenomes.RAST.CDS.3882 or Shewanella_baltica_S15_bc12__testmultiplegenomes.RAST.CDS.3883 or Shewanella_baltica_S15_bc12__testmultiplegenomes.RAST.CDS.4445 or Shewanella_baltica_S15_bc12__testmultiplegenomes.RAST.CDS.3720 or Shewanella_baltica_S15_bc12__testmultiplegenomes.RAST.CDS.2473) or Shewanella_baltica_S15_bc12__testmultiplegenomes.RAST.CDS.712.
- Dihydroneopterin => 2-Amino-4-hydroxy-6-hydroxymethyl-7,8-dihydropteridine + glycolaldehyde in the cytosol. dihydroneopterin aldolase, encoded by Shewanella_baltica_S15_bc12__testmultiplegenomes.RAST.CDS.3304.
- 2-Amino-4-hydroxy-6-hydroxymethyl-7,8-dihydropteridine + ATP => 2-Amino-4-hydroxy-6-hydroxymethyl-7,8-dihydropteridine diphosphate + AMP + proton in the cytosol. 2-amino-4-hydroxy-6-hydroxymethyldihydropteridine diphosphokinase, encoded by Shewanella_baltica_S15_bc12__testmultiplegenomes.RAST.CDS.3303 or Shewanella_baltica_S15_bc12__testmultiplegenomes.RAST.CDS.3679.
- 5-formyltetrahydrofolate(2-) + ATP => ADP + 5,10-Methenyltetrahydrofolate + hydrogenphosphate in the cytosol. 5-Formethyltetrahydrofolate Cyclo-Ligase (EC 6.3.3.2), encoded by Shewanella_baltica_S15_bc12__testmultiplegenomes.RAST.CDS.684.
- 5-Methyltetrahydrofolate + Nicotinamide adenine dinucleotide phosphate <=> 2 proton + 5,10-Methylenetetrahydrofolate + Nicotinamide adenine dinucleotide phosphate - reduced in the cytosol. methylenetetrahydrofolate reductase NADPH2, encoded by Shewanella_baltica_S15_bc12__testmultiplegenomes.RAST.CDS.4079.
- GTP + Water => Formamidopyrimidine nucleoside triphosphate in the cytosol. GTP 7, 8-8, 9-Dihydrolase (EC 3.5.4.16), encoded by Shewanella_baltica_S15_bc12__testmultiplegenomes.RAST.CDS.4249.
- Formamidopyrimidine nucleoside triphosphate + Water => 2,5-Diaminopyrimidine nucleoside triphosphate + Formate + proton in the cytosol. Formamidopyrimidine Nucleoside Triphosphate 7, 8-8, 9-Dihydrolase (EC 3.5.4.16), encoded by Shewanella_baltica_S15_bc12__testmultiplegenomes.RAST.CDS.4249.
- 2,5-Diaminopyrimidine nucleoside triphosphate => 2,5-Diamino-6-(5-triphosphoryl-3,4-trihydroxy-2-oxopentyl)- amino-4-oxopyrimidine in the cytosol. GTP 7, 8-8, 9-Dihydrolase (EC 3.5.4.16), encoded by Shewanella_baltica_S15_bc12__testmultiplegenomes.RAST.CDS.4249.
- 7,8-dihydroneopterin 3-triphosphate(4-) + Water => 2,5-Diamino-6-(5-triphosphoryl-3,4-trihydroxy-2-oxopentyl)- amino-4-oxopyrimidine in the cytosol. 2-Amino-4-Hydroxy-6- (Erythro-1, 2, 3-Trihydroxypropyl) Dihydropteridine Triphosphate 7, 8-8, 9-Dihydrolase (EC 3.5.4.16), encoded by (Shewanella_baltica_S15_bc12__testmultiplegenomes.RAST.CDS.2567 or Shewanella_baltica_S15_bc12__testmultiplegenomes.RAST.CDS.2568) or Shewanella_baltica_S15_bc12__testmultiplegenomes.RAST.CDS.4249.

Genes: Shewanella_baltica_S15_bc12__testmultiplegenomes.RAST.CDS.2561, Shewanella_baltica_S15_bc12__testmultiplegenomes.RAST.CDS.595, Shewanella_baltica_S15_bc12__testmultiplegenomes.RAST.CDS.2027, Shewanella_baltica_S15_bc12__testmultiplegenomes.RAST.CDS.3882, Shewanella_baltica_S15_bc12__testmultiplegenomes.RAST.CDS.3883, Shewanella_baltica_S15_bc12__testmultiplegenomes.RAST.CDS.4445, Shewanella_baltica_S15_bc12__testmultiplegenomes.RAST.CDS.3720, Shewanella_baltica_S15_bc12__testmultiplegenomes.RAST.CDS.2473, Shewanella_baltica_S15_bc12__testmultiplegenomes.RAST.CDS.712, Shewanella_baltica_S15_bc12__testmultiplegenomes.RAST.CDS.683, Shewanella_baltica_S15_bc12__testmultiplegenomes.RAST.CDS.3471, Shewanella_baltica_S15_bc12__testmultiplegenomes.RAST.CDS.2849, Shewanella_baltica_S15_bc12__testmultiplegenomes.RAST.CDS.3304, Shewanella_baltica_S15_bc12__testmultiplegenomes.RAST.CDS.1073, Shewanella_baltica_S15_bc12__testmultiplegenomes.RAST.CDS.3303, Shewanella_baltica_S15_bc12__testmultiplegenomes.RAST.CDS.3679, Shewanella_baltica_S15_bc12__testmultiplegenomes.RAST.CDS.1156, Shewanella_baltica_S15_bc12__testmultiplegenomes.RAST.CDS.684, Shewanella_baltica_S15_bc12__testmultiplegenomes.RAST.CDS.1467, Shewanella_baltica_S15_bc12__testmultiplegenomes.RAST.CDS.545, Shewanella_baltica_S15_bc12__testmultiplegenomes.RAST.CDS.4079, Shewanella_baltica_S15_bc12__testmultiplegenomes.RAST.CDS.1632, Shewanella_baltica_S15_bc12__testmultiplegenomes.RAST.CDS.1835, Shewanella_baltica_S15_bc12__testmultiplegenomes.RAST.CDS.4249, Shewanella_baltica_S15_bc12__testmultiplegenomes.RAST.CDS.2567, Shewanella_baltica_S15_bc12__testmultiplegenomes.RAST.CDS.2568